A KEGG organism pathway
Organism: Streptomyces sp. SAT1 (Prokaryotes > Bacteria > Actinomycetota > Streptomyces)
Genes are placed on KEGG's reference pathway by orthology. The organism may not use every step.

Genes
- A8713_07640: anthranilate synthase component I [K01657; EC 4.1.3.27]
- A8713_08000: 3-deoxy-7-phosphoheptulonate synthase [K01626; EC 2.5.1.54]
- A8713_24025: phospho-2-dehydro-3-deoxyheptonate aldolase [K01626; EC 2.5.1.54]
- A8713_24035: isochorismatase [K20261; EC 3.3.2.15]
- A8713_08010: anthranilate synthase [K13063; EC 2.6.1.86]
- A8713_24030: anthranilate synthase [K13063; EC 2.6.1.86]
- A8713_24405: DNA-binding response regulator [K07667]
- A8713_26420: glutamate decarboxylase [K01580; EC 4.1.1.15]
- A8713_26955: spermidine/putrescine ABC transporter substrate-binding protein [K02055]
- A8713_26965: spermidine/putrescine ABC transporter permease [K02053]
- A8713_26960: spermidine/putrescine ABC transporter permease [K02054]
- A8713_26950: spermidine/putrescine ABC transporter ATP-binding protein [K02052]
- A8713_07460: branched chain amino acid ABC transporter substrate-binding protein [K01999]
- A8713_13465: hypothetical protein [K01999]
- A8713_07465: ABC transporter permease [K01997]
- A8713_07470: branched-chain amino acid ABC transporter permease [K01998]
- A8713_07475: ABC transporter ATP-binding protein [K01995]
- A8713_07480: ABC transporter ATP-binding protein [K01996]
- A8713_09590: peptidase [K20273]
- A8713_31325: flagellar biosynthesis protein FlgM [K20273]
- A8713_21970: peptidase [K20273]
- A8713_10000: AMP-dependent synthetase [K01897; EC 6.2.1.3]
- A8713_27800: long-chain fatty acid--CoA ligase [K01897; EC 6.2.1.3]
- A8713_06070: acyl-CoA synthetase [K01897; EC 6.2.1.3]
- A8713_30365: long-chain fatty acid--CoA ligase [K01897; EC 6.2.1.3]
- A8713_15835: hypothetical protein [K01897; EC 6.2.1.3]
- A8713_08080: long-chain fatty acid--CoA ligase [K01897; EC 6.2.1.3]
- A8713_26675: long-chain fatty acid--CoA ligase [K01897; EC 6.2.1.3]
- A8713_17060: Crp/Fnr family transcriptional regulator [K10914]
- A8713_27645: hypothetical protein [K10914]
- A8713_25560: Crp/Fnr family transcriptional regulator [K10914]
- A8713_20475: peptide ABC transporter substrate-binding protein [K15580]
- A8713_20500: peptide ABC transporter substrate-binding protein [K15580]
- A8713_20480: ABC transporter permease [K15581]
- A8713_20505: ABC transporter permease [K15581]
- A8713_20485: peptide ABC transporter permease [K15582]
- A8713_20510: peptide ABC transporter permease [K15582]
- A8713_20490: methionine ABC transporter ATP-binding protein [K15583]
- A8713_20515: methionine ABC transporter ATP-binding protein [K15583]
- A8713_20495: peptide ABC transporter ATP-binding protein [K10823]
- A8713_20520: peptide ABC transporter ATP-binding protein [K10823]
- A8713_26830: ABC transporter substrate-binding protein [K02035]
- A8713_05885: peptide-binding protein [K02035]
- A8713_19425: peptide-binding protein [K02035]
- A8713_20465: hypothetical protein [K02035]
- A8713_22170: peptide ABC transporter substrate-binding protein [K02035]
- A8713_20810: ABC transporter substrate-binding protein [K02035]
- A8713_23360: ABC transporter substrate-binding protein [K02035]
- A8713_00600: peptide ABC transporter substrate-binding protein [K02035]
- A8713_00740: hypothetical protein [K02035]
- A8713_22175: ABC transporter permease [K02033]
- A8713_20820: ABC transporter permease [K02033]
- A8713_23355: ABC transporter permease [K02033]
- A8713_00605: peptide ABC transporter permease [K02033]
- A8713_00735: ABC transporter permease [K02033]
- A8713_22165: peptide ABC transporter permease [K02034]
- A8713_20815: ABC transporter [K02034]
- A8713_23350: ABC transporter permease [K02034]
- A8713_00610: ABC transporter permease [K02034]
- A8713_28865: ABC transporter ATP-binding protein [K02031]
- A8713_22180: dipeptide/oligopeptide/nickel ABC transporter ATP-binding protein [K02031]
- A8713_20825: ABC transporter ATP-binding protein [K02031]
- A8713_23345: dipeptide/oligopeptide/nickel ABC transporter ATP-binding protein [K02031]
- A8713_00615: ABC transporter [K02031]
- A8713_22185: peptide ABC transporter ATP-binding protein [K02032]
- A8713_11460: hypothetical protein [K03217]
- A8713_15735: membrane protein insertase YidC [K03217]
- A8713_16360: protein translocase subunit SecDF [K12257]
- A8713_18525: preprotein translocase subunit SecE [K03073]
- A8713_07185: preprotein translocase subunit SecG [K03075]
- A8713_18780: preprotein translocase subunit SecY [K03076]
- A8713_05205: preprotein translocase subunit YajC [K03210]
- A8713_12110: preprotein translocase subunit SecA [K03070; EC 7.4.2.8]
- A8713_22800: signal recognition particle-docking protein FtsY [K03110]
- A8713_22835: signal recognition particle protein [K03106; EC 3.6.5.4]
- A8713_29740: phospholipase [K01114; EC 3.1.4.3]
- A8713_29930: phospholipase [K01114; EC 3.1.4.3]
- A8713_30245: phospholipase C, phosphocholine-specific [K01114; EC 3.1.4.3]
- A8713_27045: phospholipase C, phosphocholine-specific [K01114; EC 3.1.4.3]
- A8713_00050: hypothetical protein [K20483; EC 3.13.2.4]
- A8713_30520: subtilin biosynthesis protein spaC [K20484; EC 3.13.2.4]
- A8713_00055: hypothetical protein [K20484; EC 3.13.2.4]

Name of this pathway: Quorum sensing - Streptomyces sp. SAT1
KEGG pathway strt02024
Class: Cellular Processes > Cellular community - prokaryotes
